Pathway: Biosynthesis of various antibiotics - Paenibacillus sp. FSL H7-0357
KEGG pathway paeh00998
Organism: Paenibacillus sp. FSL H7-0357 (Prokaryotes > Bacteria > Bacilli > Paenibacillus)
The steps and any description are KEGG's general ones. This genome's genes are matched to them by orthology.
Class: Metabolism > Biosynthesis of other secondary metabolites

## Reactions
Anthraniloyl-CoA => 2-Methylquinolin-4-ol. Anthraniloyl-CoA + 2 Malonyl-CoA <=> 2-Methylquinolin-4-ol + 3 CO2 + 3 CoA (R12049, EC 2.3.1.-). Catalysed by acyl carrier protein: H70357_16325.
O-Phospho-L-serine => N-[(2S)-2-Amino-2-carboxyethyl]-L-glutamate. O-Phospho-L-serine + L-Glutamate <=> N-[(2S)-2-Amino-2-carboxyethyl]-L-glutamate + Orthophosphate (R11705, EC 2.5.1.140). Catalysed by N-(2-amino-2-carboxyethyl)-L-glutamate synthase: H70357_13700.
